One subsystem of target_model_Cluster34_linaridin_t1pks (kaist-sbml/gem), a genome-scale metabolic model of an organism or community that the file does not name: 31 reactions and 73 genes.

- 2 Pyruvate + H+ -> CO2 + (S)-2-Acetolactate in the cytoplasm. acetolactate synthase (EC 2.2.1.6), encoded by (SAP1_RS09630 and SAP1_RS05295 and SAP1_RS36805 and SAP1_RS27630 and SAP1_RS27345 and SAP1_RS10960 and SAP1_RS10705 and SAP1_RS14280 and SAP1_RS14275) or SAP1_RS05295 or SAP1_RS27345 or SAP1_RS14280.
- (S)-2-Acetolactate + H+ + NADPH -> (R)-2,3-Dihydroxy-3-methylbutanoate + NADP+ in the cytoplasm. acetohydroxy acid isomeroreductase, encoded by SAP1_RS14270.
- (R)-2,3-Dihydroxy-3-methylbutanoate -> H2O + 3-Methyl-2-oxobutanoate in the cytoplasm. dihydroxy-acid dehydratase (2,3-dihydroxy-3-methylbutanoate) (EC 4.2.1.9), encoded by SAP1_RS32835 or SAP1_RS24425 or SAP1_RS32835 or SAP1_RS24425.
- 3-Methyl-2-oxobutanoate + H2O + Acetyl-CoA -> H+ + 3-Carboxy-3-hydroxy-4-methylpentanoate + CoA in the cytoplasm. 2-isopropylmalate synthase (EC 2.3.3.13), encoded by SAP1_RS28985.
- H2O + 2-Isopropylmaleate <-> 3-Carboxy-3-hydroxy-4-methylpentanoate in the cytoplasm. 2-isopropylmalate hydratase (EC 4.2.1.33), encoded by SAP1_RS14025 and SAP1_RS14020.
- NAD+ + CoA + 3-Methyl-2-oxobutanoate -> Isobutyryl-CoA + NADH + CO2 in the cytoplasm. 2-oxoisovalerate dehydrogenase (acylating; 3-methyl-2-oxobutanoate) (EC 1.2.1.25), encoded by (SAP1_RS22705 and SAP1_RS22635 and SAP1_RS22700 and SAP1_RS22630) or (SAP1_RS22710 and SAP1_RS22640 and SAP1_RS22705 and SAP1_RS22635 and SAP1_RS22700 and SAP1_RS22630) or (SAP1_RS03860 and SAP1_RS37835 and SAP1_RS22710 and SAP1_RS22640) or SAP1_RS17345 or SAP1_RS31110 or SAP1_RS03860 or SAP1_RS11350.
- Isobutyryl-CoA + FAD -> 2-Methylprop-2-enoyl-CoA + FADH2 in the cytoplasm. acyl-CoA dehydrogenase (Isobutiryl-CoA), encoded by SAP1_RS35640 or SAP1_RS10125 or SAP1_RS20045 or SAP1_RS04105 or SAP1_RS06840 or SAP1_RS13430 or SAP1_RS27290 or SAP1_RS07235 or SAP1_RS12100 or SAP1_RS33720 or SAP1_RS27315 or SAP1_RS34075 or SAP1_RS34005 or SAP1_RS36710 or SAP1_RS25995.
- H2O + 2-Methylprop-2-enoyl-CoA -> (S)-3-Hydroxyisobutyryl-CoA in the cytoplasm. 3-hydroxyacyl-CoA dehydratase (3-hydroxyisobutyryl-CoA) (EC 4.2.1.17), encoded by SAP1_RS08920 or SAP1_RS22615 or SAP1_RS34750 or SAP1_RS11750 or SAP1_RS10095 or SAP1_RS14965.
- 2-Oxoglutarate + L-Valine <-> L-Glutamate + 3-Methyl-2-oxobutanoate in the cytoplasm. valine transaminase (EC 2.6.1.42, 2.6.1.6), encoded by SAP1_RS35060.
- 2-Oxoglutarate + L-Isoleucine <-> L-Glutamate + (S)-3-Methyl-2-oxopentanoate in the cytoplasm. isoleucine transaminase (EC 2.6.1.42), encoded by SAP1_RS35060.
- (S)-3-Methyl-2-oxopentanoate + NAD+ + CoA -> NADH + 2-Methylbutanoyl-CoA + CO2 in the cytoplasm. 2-oxoisovalerate dehydrogenase (acylating; 3-methyl-2-oxopentanoate) (EC 1.2.1, 1.2.1.25), encoded by (SAP1_RS22705 and SAP1_RS22635 and SAP1_RS22700 and SAP1_RS22630) or (SAP1_RS22710 and SAP1_RS22640 and SAP1_RS22705 and SAP1_RS22635 and SAP1_RS22700 and SAP1_RS22630) or (SAP1_RS03860 and SAP1_RS37835 and SAP1_RS22710 and SAP1_RS22640) or SAP1_RS17345 or SAP1_RS31110 or SAP1_RS03860 or SAP1_RS11350.
- FAD + 2-Methylbutanoyl-CoA -> FADH2 + trans-2-Methylbut-2-enoyl-CoA in the cytoplasm. acyl-CoA dehydrogenase (2-Methyl-butanoyl-CoA) (EC 1.3.99.3), encoded by SAP1_RS35640 or SAP1_RS10125 or SAP1_RS20045 or SAP1_RS04105 or SAP1_RS06840 or SAP1_RS13430 or SAP1_RS27290 or SAP1_RS07235 or SAP1_RS12100 or SAP1_RS33720 or SAP1_RS27315 or SAP1_RS34075 or SAP1_RS34005 or SAP1_RS36710 or SAP1_RS25995.
- H2O + trans-2-Methylbut-2-enoyl-CoA -> (S)-3-Hydroxy-2-methylbutyryl-CoA in the cytoplasm. 2-Methylprop-2-enoyl-CoA (2-Methylbut-2-enoyl-CoA) (EC 4.2.1.17), encoded by SAP1_RS08920 or SAP1_RS22615 or SAP1_RS34750 or SAP1_RS11750 or SAP1_RS10095 or SAP1_RS14965.
- (S)-3-Hydroxy-2-methylbutyryl-CoA + NAD+ <-> H+ + 2-Methyl-3-acetoacetyl-CoA + NADH in the cytoplasm. 3-hydroxyacyl-CoA dehydrogenase (2-Methylacetoacetyl-CoA) (EC 1.1.1.178, 1.1.1.35), encoded by SAP1_RS08920 or SAP1_RS22615 or SAP1_RS34750 or SAP1_RS11750 or SAP1_RS10095 or SAP1_RS14965.
- 2-Methyl-3-acetoacetyl-CoA + CoA <-> Acetyl-CoA + Propanoyl-CoA in the cytoplasm. acetyl-CoA C-acetyltransferase, encoded by SAP1_RS08925 or SAP1_RS30200 or SAP1_RS18210 or SAP1_RS11745 or SAP1_RS36190 or SAP1_RS08535 or SAP1_RS14895 or SAP1_RS07410 or SAP1_RS31995 or SAP1_RS30200 or SAP1_RS36190 or SAP1_RS08535 or SAP1_RS14895 or SAP1_RS07410 or SAP1_RS31995.
- L-Leucine + 2-Oxoglutarate <-> L-Glutamate + 4-Methyl-2-oxopentanoate in the cytoplasm. leucine transaminase (EC 2.6.1.42, 2.6.1.6, 2.6.1.67), encoded by SAP1_RS35060.
- NAD+ + CoA + 4-Methyl-2-oxopentanoate -> CO2 + NADH + Isovaleryl-CoA in the cytoplasm. 2-oxoisovalerate dehydrogenase (acylating; 4-methyl-2-oxopentaoate), encoded by (SAP1_RS22705 and SAP1_RS22635 and SAP1_RS22700 and SAP1_RS22630) or (SAP1_RS22710 and SAP1_RS22640 and SAP1_RS22705 and SAP1_RS22635 and SAP1_RS22700 and SAP1_RS22630) or (SAP1_RS03860 and SAP1_RS37835 and SAP1_RS22710 and SAP1_RS22640) or SAP1_RS17345 or SAP1_RS31110 or SAP1_RS03860 or SAP1_RS11350.
- FAD + Isovaleryl-CoA -> 3-Methylbut-2-enoyl-CoA + FADH2 in the cytoplasm. acyl-CoA dehydrogenase (Isovaleryl-CoA), encoded by SAP1_RS35640 or SAP1_RS10125 or SAP1_RS20045 or SAP1_RS04105 or SAP1_RS06840 or SAP1_RS13430 or SAP1_RS27290 or SAP1_RS07235 or SAP1_RS12100 or SAP1_RS33720 or SAP1_RS27315 or SAP1_RS34075 or SAP1_RS34005 or SAP1_RS36710 or SAP1_RS25995.
- Bicarbonate + ATP + 3-Methylbut-2-enoyl-CoA -> 3-Methylglutaconyl-CoA + Phosphate + H+ + ADP in the cytoplasm. methylcrotonoyl-CoA carboxylase (EC 6.4.1.4), encoded by SAP1_RS20055 and SAP1_RS14135 and SAP1_RS17305 and SAP1_RS12080 and SAP1_RS27305 and SAP1_RS20050 and SAP1_RS34505 and SAP1_RS17330 and SAP1_RS27300.
- NAD+ + 3-Hydroxy-2-methylpropanoate <-> H+ + NADH + (S)-Methylmalonate semialdehyde in the cytoplasm. 3-hydroxyisobutyrate dehydrogenase, encoded by SAP1_RS08210.
- Hydroxymethylglutaryl-CoA -> Acetoacetate + Acetyl-CoA in the cytoplasm. hydroxymethylglutaryl-CoA lyase (EC 4.1.3.4), encoded by SAP1_RS27295.
- Acetoacetate + Succinyl-CoA -> Succinate + Acetoacetyl-CoA in the cytoplasm. 3-oxoacid CoA-transferase (Succinyl-CoA: acetoacetate) (EC 2.8.3.5), encoded by SAP1_RS09025 and SAP1_RS09020.
- NAD+ + H2O + L-Isoleucine -> (S)-3-Methyl-2-oxopentanoate + H+ + NADH + Ammonium in the cytoplasm. isoleucine dehydrogenase (NAD, irreversible), encoded by SAP1_RS21420.
- NAD+ + 3-Carboxy-2-hydroxy-4-methylpentanoate -> H+ + NADH + 3-Carboxy-4-methyl-2-oxopentanoate in the cytoplasm. 3-isopropylmalate dehydrogenase (EC 1.1.1.85), encoded by SAP1_RS14210.
- H+ + 3-Carboxy-4-methyl-2-oxopentanoate -> CO2 + 4-Methyl-2-oxopentanoate in the cytoplasm. 2-Oxo-4-methyl-3-carboxypentanoate decarboxylation (EC 1.1.1.85), spontaneous (no gene).
- 3-Carboxy-2-hydroxy-4-methylpentanoate <-> H2O + 2-Isopropylmaleate in the cytoplasm. 3-isopropylmalate dehydratase (EC 4.2.1.33), encoded by SAP1_RS14025 and SAP1_RS14020.
- L-Threonine -> Ammonium + 2-Oxobutanoate in the cytoplasm. L-threonine deaminase (EC 4.3.1.19), encoded by SAP1_RS17150.
- Pyruvate + 2-Oxobutanoate + H+ -> (S)-2-Aceto-2-hydroxybutanoate + CO2 in the cytoplasm. 2-aceto-2-hydroxybutanoate synthase (EC 2.2.1.6), encoded by (SAP1_RS09630 and SAP1_RS05295 and SAP1_RS36805 and SAP1_RS27630 and SAP1_RS27345 and SAP1_RS10960 and SAP1_RS10705 and SAP1_RS14280 and SAP1_RS14275) or SAP1_RS05295 or SAP1_RS27345 or SAP1_RS14280.
- (S)-2-Aceto-2-hydroxybutanoate + NADPH + H+ -> NADP+ + (R)-2,3-Dihydroxy-3-methylpentanoate in the cytoplasm. ketol-acid reductoisomerase (2-Aceto-2-hydroxybutanoate), encoded by SAP1_RS14270.
- (R)-2,3-Dihydroxy-3-methylpentanoate -> H2O + (S)-3-Methyl-2-oxopentanoate in the cytoplasm. Dihydroxy-acid dehydratase (2,3-dihydroxy-3-methylpentanoate) (EC 4.2.1.9), encoded by SAP1_RS32835 or SAP1_RS24425 or SAP1_RS32835 or SAP1_RS24425.
- H2O + L-Valine + NAD+ -> H+ + 3-Methyl-2-oxobutanoate + NADH + Ammonium in the cytoplasm. valine dehydrogenase (NAD, irreversible), encoded by SAP1_RS21420.

Subsystem: Valine, Leucine, and Isoleucine Metabolism